One subsystem of Lactobacillus kunkeei DSM 12361 = ATCC 700308 (Tjmoutinho/Lactobacillus), a genome-scale metabolic model of Apilactobacillus kunkeei DSM 12361 = ATCC 700308: 3 reactions and 1 gene.
The model file names no subsystems; reactions are grouped by the subsystem or pathway that their identifiers have in BiGG, VMH, KEGG or MetaCyc, so a group may be only a fragment of its pathway.

reaction | equation | compartment | EC | gene rule | PMID
rxn07875 | H2O + NAD + Geranial ⇌ NADH + 2 H+ + Geranic acid | cytosol | 1.2.1.-, 1.2.1.86 | 1423768_._4_._peg_._889 | -
rxn07876 | H2O + NAD + (R)-(+)-Citronellal ⇌ NADH + 2 H+ + Citronellate | cytosol | 1.2.1.- | 1423768_._4_._peg_._889 | -
rxn07885 | H2O + NAD + (S)-(-)-Citronellal ⇌ NADH + 2 H+ + Citronellate | cytosol | 1.2.1.- | 1423768_._4_._peg_._889 | -

Subsystem: Geraniol degradation